Lactobacillus rhamnosus strain BFE5264 (Tjmoutinho/Lactobacillus), a genome-scale metabolic model of Lacticaseibacillus rhamnosus: subsystems with one or two reactions
The model file names no subsystems; reactions are grouped by the subsystem or pathway that their identifiers have in BiGG, VMH, KEGG or MetaCyc, so a group may be only a fragment of its pathway.

Limonene and pinene degradation
- H2O + NAD + trans-2-Methyl-5-isopropylhexa-2,5-dienal <=> NADH + 2 H+ + trans-2-Methyl-5-isopropylhexa-2,5-dienoic acid in the cytosol. trans-2-Methyl-5-isopropylhexa-2,5-dienal dehydrogenase (EC 1.2.1.-), encoded by 47715_._247_._peg_._2344.
- H2O + NAD + cis-2-Methyl-5-isopropylhexa-2,5-dienal <=> NADH + 2 H+ + cis-2-Methyl-5-isopropylhexa-2,5-dienoic acid in the cytosol. cis-2-Methyl-5-isopropylhexa-2,5-dienal dehydrogenase (EC 1.2.1.-), encoded by 47715_._247_._peg_._2344.

S-adenosyl-L-methionine cycle I
- S-Ribosylhomocysteine => Homocysteine + 4-5-dihydroxy-2-3-pentanedione in the cytosol. S-ribosylhomocysteine lyase (EC 4.4.1.21), encoded by 47715_._247_._peg_._2963.

superpathway of purines degradation in plants
- H2O + H+ + Guanosine <=> NH3 + Xanthosine in the cytosol. Guanosine aminohydrolase (EC 3.5.4.15), encoded by 47715_._247_._peg_._635.

glycerol-3-phosphate to cytochrome bo oxidase electron transfer
- Glycerol-3-phosphate + Ubiquinone-8 => Glycerone-phosphate + Ubiquinol-8 in the cytosol. sn-glycerol 3-phosphate:ubiquinone-8 oxidoreductase (EC 1.1.5.3, 1.1.99.5), encoded by 47715_._247_._peg_._2854.
- Glycerol-3-phosphate + 2-Demethylmenaquinone 8 => Glycerone-phosphate + 2-Demethylmenaquinol 8 in the cytosol. anaerobic glycerol-3-phosphate dehydrogenase (EC 1.1.5.3, 1.1.99.5), encoded by 47715_._247_._peg_._2854.

(aminomethyl)phosphonate degradation
- H2O + PPi => 2 Phosphate + H+ in the cytosol. diphosphate phosphohydrolase (EC 3.6.1.1), encoded by 47715_._247_._peg_._622.

beta-Alanine metabolism
- H2O + N-Acetyl-beta-alanine <=> Acetate + beta-Alanine in the cytosol. N-Acetyl-beta-alanine amidohydrolase (EC 3.5.1.21), encoded by 47715_._247_._peg_._1012 or 47715_._247_._peg_._2576.
- beta-Alanyl-CoA <=> NH3 + Acrylyl-CoA in the cytosol. beta-alanyl-CoA ammonia-lyase (acryloyl-CoA-forming) (EC 4.3.1.6), encoded by 47715_._247_._peg_._2104.

Phosphonate and phosphinate metabolism
- CTP + Ciliatine <=> PPi + H+ + CMPciliatine in the cytosol. CTP:ethanolamine-phosphate cytidylyltransferase (EC 2.7.7.14), encoded by 47715_._247_._peg_._885.

pyruvate fermentation to opines
- H2O + NAD + beta-Alanopine <=> NADH + Pyruvate + H+ + beta-Alanine in the cytosol. N-(D-1-carboxyethyl)-beta-alanine:NAD+ oxidoreductase (beta-alanine-forming) (EC 1.5.1.26), encoded by 47715_._247_._peg_._595.

Fatty Acid Degradation
- 2 Acetyl-CoA <=> CoA + Acetoacetyl-CoA in the cytosol. Acetyl-CoA:acetyl-CoA C-acetyltransferase (EC 2.3.1.9), encoded by 47715_._247_._peg_._991 or 47715_._247_._peg_._991.
- NAD + 1-Alcohol <=> NADH + H+ + RCHO in the cytosol. primary_alcohol:NAD+ oxidoreductase (EC 1.1.1.1, 1.1.1.71), encoded by 47715_._247_._peg_._1974 or 47715_._247_._peg_._2970.

Steroid biosynthesis
- S-Adenosyl-L-methionine + Cycloartenol <=> S-Adenosyl-homocysteine + H+ + 24-Methylenecycloartanol in the cytosol. rxn07312 (EC 2.1.1.41), encoded by 47715_._247_._peg_._594.
- S-Adenosyl-L-methionine + Zymosterol <=> S-Adenosyl-homocysteine + H+ + Fecosterol in the cytosol. S-Adenosyl-L-methionine:zymosterol C-methyltransferase (EC 2.1.1.41), encoded by 47715_._247_._peg_._594.

fructan biosynthesis
- 2 Sucrose <=> D-Glucose + 1F-beta-D-Fructosylsucrose in the cytosol. sucrose:sucrose 1'-beta-D-fructosyltransferase (EC 2.4.1.99), encoded by 47715_._247_._peg_._1010 or 47715_._247_._peg_._2051.

glycerol degradation I
- Glycerol [cytosol] <=> Glycerol [extracellular]. glycerol transport in/out via diffusion reversible, encoded by 47715_._247_._peg_._2853 or 47715_._247_._peg_._2996.

citrate lyase activation
- ATP + Dephospho-CoA <=> Adenine + 2'-(5''-triphosphoribosyl)-3'-dephospho-CoA in the cytosol. ATP:3'-dephospho-CoA 5-triphosphoribosyltransferase (EC 2.4.2.52, 2.7.8.25), encoded by 47715_._247_._peg_._364.

Clavulanic acid biosynthesis
- L-Arginine + Glyceraldehyde3-phosphate <=> Phosphate + H+ + L-N2-(2-Carboxyethyl)arginine in the cytosol. rxn03762 (EC 2.5.1.66), encoded by 47715_._247_._peg_._1840.

Aminobenzoate degradation
- H2O + Benzamide => NH3 + Benzoate in the cytosol. Acylamide aminohydrolase (EC 3.5.1.4), encoded by 47715_._247_._peg_._2215.

Synthesis and degradation of ketone bodies
- H2O + Acetyl-CoA + Acetoacetyl-CoA => CoA + H+ + HMG-CoA in the cytosol. acetyl-CoA:acetoacetyl-CoA C-acetyltransferase (thioester-hydrolysing, carboxymethyl-forming) (EC 2.3.3.10, 4.1.3.5), encoded by 47715_._247_._peg_._989.

Arachidonic acid metabolism
- 2 GSH + 15(S)-HPETE <=> H2O + Oxidized glutathione + 15(S)-HETE in the cytosol. Glutathione: 15-HPETE oxidoreductase (EC 1.11.1.9), encoded by 47715_._247_._peg_._40.
- 2 GSH + 5(S)-HPETE <=> H2O + Oxidized glutathione + 5-HETE in the cytosol. Glutathione: 5-HPETE oxidoreductase (EC 1.11.1.9), encoded by 47715_._247_._peg_._40.

Ether lipid metabolism
- CMP + 2 H+ + Plasmenylethanolamine <=> CDPethanolamine + 1-Alkenyl-2-acylglycerol in the cytosol. rxn07261 (EC 2.7.8.1), encoded by 47715_._247_._peg_._477.
- CDPethanolamine + 1-Alkyl-2-acylglycerol <=> CMP + 2 H+ + 1-Alkyl-2-acylglycerophosphoethanolamine in the cytosol. CDPethanolamine:1-alkyl-2-acylglycerol ethanolaminephosphotransferase (EC 2.7.8.1), encoded by 47715_._247_._peg_._477.

Lipoic acid metabolism
- ATP + Lipoate <=> PPi + Lipoyl-AMP in the cytosol. ATP:lipoate adenylyltransferase (EC 2.7.7.63), encoded by 47715_._247_._peg_._674.

succinoglycan biosynthesis
- UDP-galactose + Undecaprenylphosphate <=> UMP + alpha-D-Galactosyl-diphosphoundecaprenol in the cytosol. UDP galactose:undecaprenyl-phosphate galactose phosphotransferase (EC 2.7.8.6), encoded by 47715_._247_._peg_._1169 or 47715_._247_._peg_._1203.

Selenocompound metabolism
- H+ + Selenophosphate + L-Seryl-tRNA(Sec) <=> Phosphate + L-Selenocysteinyl-tRNA(Sec) in the cytosol. selenophosphate:L-seryl-tRNASec selenium transferase (EC 2.9.1.1), encoded by 47715_._247_._peg_._124 or 47715_._247_._peg_._892.

Polycyclic aromatic hydrocarbon degradation
- H2O + NAD + 1-Hydroxy-2-naphthaldehyde <=> NADH + 2 H+ + 1-Hydroxy-2-naphthoate in the cytosol. rxn03921 (EC 1.2.1.-), encoded by 47715_._247_._peg_._2344.
- H2O + NAD + o-Formylbenzoic acid <=> NADH + 2 H+ + Phthalate in the cytosol. 2-formylbenzoate:NAD+ oxidoreductase (EC 1.2.1.78), encoded by 47715_._247_._peg_._2344.

Lysine degradation
- 2-Oxo-6-aminocaproate => H2O + H+ + delta1-Piperideine-2-carboxylate in the cytosol. 6-Amino-2-oxohexanoate cyclation, no gene assigned.
- H2O + NADP + Lysopine <=> NADPH + Pyruvate + L-Lysine + H+ in the cytosol. N2-(D-1-carboxylethyl)-L-lysine:NADP+ oxidoreductase (L-lysine-forming) (EC 1.5.1.16), encoded by 47715_._247_._peg_._1013.

Flavone and flavonol biosynthesis
- S-Adenosyl-L-methionine + Apigenin <=> S-Adenosyl-homocysteine + H+ + Acacetin in the cytosol. S-Adenosyl-L-methionine:5,7,4'-trihydroxyflavone 4'-O-methyltransferase (EC 2.1.1.75), encoded by 47715_._247_._peg_._1281.

rubber biosynthesis
- Isopentenyldiphosphate + Farnesyldiphosphate => PPi + H+ + trans,trans,cis-Geranylgeranyl diphosphate in the cytosol. Farnesyl diphosphate:Isopentenyl diphosphate farnesyl cistransferase (EC 2.5.1.-), encoded by 47715_._247_._peg_._778.

Nitrogen metabolism
- H2O + NADP + Nitrite <=> NADPH + H+ + Nitrate in the cytosol. nitrite:NADP+ oxidoreductase (EC 1.7.1.2, 1.7.1.3), encoded by 47715_._247_._peg_._58.

sophoraflavanone G biosynthesis
- DMAPP + Leachianone G <=> PPi + H+ + Sophoraflavanone G in the cytosol. dimethylallyl-diphosphate:leachianone-G 2''-dimethylallyltransferase (EC 2.5.1.71), encoded by 47715_._247_._peg_._854.

glycerol degradation V
- Phosphoenolpyruvate + Glycerone <=> Pyruvate + Glycerone-phosphate in the cytosol. Phosphoenolpyruvate:glycerone phosphotransferase (EC 2.7.1.121), encoded by 47715_._247_._peg_._2725 or 47715_._247_._peg_._2725 or 47715_._247_._peg_._2726.

heterolactic fermentation
- NAD + 6-Phospho-D-gluconate <=> NADH + CO2 + D-Ribulose5-phosphate in the cytosol. rxn11040 (EC 1.1.1.343, 1.1.1.44), encoded by 47715_._247_._peg_._2523 or 47715_._247_._peg_._879.

ATP biosynthesis
- ADP [cytosol] + Phosphate [cytosol] + 4 H+ [extracellular] <=> H2O [cytosol] + ATP [cytosol] + 3 H+ [cytosol]. F(1)-ATPase (EC 3.6.3.14, 7.1.2.2), encoded by 47715_._247_._peg_._369 and 47715_._247_._peg_._370 and 47715_._247_._peg_._371 and 47715_._247_._peg_._373 and 47715_._247_._peg_._374.

D-Alanine metabolism
- L-Alanine <=> D-Alanine in the cytosol. alanine racemase (EC 5.1.1.1), encoded by 47715_._247_._peg_._1724 or 47715_._247_._peg_._2507.
- ATP + 2 D-Alanine => ADP + Phosphate + H+ + Ala-Ala in the cytosol. D-AlanineD-Alanine ligase (ADP-forming) (EC 6.3.2.4), no gene assigned.

Lipopolysaccharide biosynthesis
- CTP + KDO => PPi + H+ + CMP-KDO in the cytosol. CTP:3-deoxy-D-manno-octulosonate cytidylyltransferase (EC 2.7.7.38), encoded by 47715_._247_._peg_._777.

superpathway of methylglyoxal degradation
- D-Lactate + Ubiquinone-8 => Pyruvate + Ubiquinol-8 in the cytosol. D-lactate dehydrogenase (EC 1.1.-.-, 1.1.2.4, 1.1.5.-), encoded by 47715_._247_._peg_._1334 or 47715_._247_._peg_._2408.

aerobic respiration I (cytochrome c)
- NADH + H+ + Ubiquinone-8 => NAD + Ubiquinol-8 in the cytosol. dihydronicotinamide adenine dinucleotide-coenzyme Q reductase (EC 1.6.5.2, 1.6.5.3, 1.6.5.9), encoded by 47715_._247_._peg_._1844.

dibenzothiophene desulfurization
- H2O + 2'-Hydroxybiphenyl-2-sulfinate <=> Sulfite + 2-Biphenylol in the cytosol. 2'-hydroxybiphenyl-2-sulfinate sulfohydrolase (EC 3.13.1.3), encoded by 47715_._247_._peg_._1945 or 47715_._247_._peg_._1977 or 47715_._247_._peg_._2655.

lactose degradation II
- H2O + 3-Ketolactose <=> beta-D-Glucose + 3-Keto-beta-D-galactose in the cytosol. 3-Ketolactose galactohydrolase (EC 3.2.1.23), encoded by 47715_._247_._peg_._2577.

Carotenoid biosynthesis
- Violaxanthin <=> Neoxanthin in the cytosol. violaxanthin-neoxanthin isomerase (epoxide-opening) (EC 5.3.99.9), encoded by 47715_._247_._peg_._1307 or 47715_._247_._peg_._1519.
- 9'-cis-Neoxanthin <=> 9-cis-Violaxanthin in the cytosol. violaxanthin-neoxanthin isomerase (epoxide-opening) (EC 5.3.99.9), encoded by 47715_._247_._peg_._1307 or 47715_._247_._peg_._1519.

Cyanoamino acid metabolism
- (Z)-Phenylacetaldehyde oxime <=> H2O + Benzyl cyanide in the cytosol. (Z)-phenylacetaldehyde-oxime hydro-lyase (EC 4.99.1.7), encoded by 47715_._247_._peg_._1724.

ophiobolin F biosynthesis
- Isopentenyldiphosphate + Geranylgeranyl diphosphate => PPi + H+ + pendp in the cytosol. geranylgeranyl-diphosphate:isopentenyl-diphosphate transtransferase (EC 2.5.1.81), encoded by (47715_._247_._peg_._1355 or 47715_._247_._peg_._1483) or 47715_._247_._peg_._1482.

Metabolism of xenobiotics by cytochrome P450
- NADH + H+ + Chloral hydrate <=> H2O + NAD + Trichloroethanol in the cytosol. Trichloroethanol:NAD+ oxidoreductase (EC 1.1.1.1), encoded by 47715_._247_._peg_._1974 or 47715_._247_._peg_._2970.

Glycosphingolipid biosynthesis - ganglio series
- CMP-N-acetylneuraminate + GM3 <=> CMP + H+ + GD3 in the cytosol. CMP-N-acetylneuraminate:alpha-N-acetylneuraminyl-2,3-beta-D-galactoside alpha-2,8-N-acetylneuraminyltransferase (EC 2.4.99.8), encoded by 47715_._247_._peg_._834.
- H2O + GM1 <=> Galactose + GM2 in the cytosol. D-Galactosyl-N-acetyl-D-galactosaminyl-(N-acetylneuraminyl)-D- galactosyl-D-glucosylceramide galactohydrolase (EC 3.2.1.23), encoded by 47715_._247_._peg_._2577.

Benzoate degradation
- H+ + 4-Carboxymuconolactone => CO2 + 3-oxoadipate-enol-lactone in the cytosol. 4-Carboxymuconolactone carboxy-lyase (EC 4.1.1.44), encoded by 47715_._247_._peg_._420 or 47715_._247_._peg_._421.
- H2O + NADP + CO2 + Quinol => NADPH + O2 + 2 H+ + 4-Hydroxybenzoate in the cytosol. 4-hydroxybenzoate,NADPH:oxygen oxidoreductase (1-hydroxylating, decarboxylating) (EC 1.14.13.64), no gene assigned.

long-chain fatty acid activation
- ATP + CoA + ocdca => PPi + AMP + H+ + strcoa in the cytosol. acyl-coenzyme A ligase (EC 6.2.1.3), encoded by 47715_._247_._peg_._1629.
- ATP + CoA + Myristic acid => PPi + AMP + H+ + Myristoyl-CoA in the cytosol. acyl-coenzyme A ligase (EC 6.2.1.3), encoded by 47715_._247_._peg_._1629.

vicianin bioactivation
- Mandelonitrile + Vicianose <=> H2O + (R)-Vicianin in the cytosol. rxn02604 (EC 3.2.1.119), encoded by 47715_._247_._peg_._1980 or 47715_._247_._peg_._2670.

L-lysine biosynthesis V
- NADPH + H+ + N2-Acetyl-L-aminoadipyl-delta-phosphate => NADP + Phosphate + N2-Acetyl-L-aminoadipate semialdehyde in the cytosol. rxn04658 (EC 1.2.1.-), encoded by 47715_._247_._peg_._2344.

superpathway of cytosolic glycolysis (plants), pyruvate dehydrogenase and TCA cycle
- NAD + CoA + 2-Oxoglutarate <=> NADH + CO2 + Succinyl-CoA in the cytosol. 2-Oxoglutarate dehydrogenase complex (EC 1.2.1.M9, 1.2.4.2, 1.8.1.4), encoded by 47715_._247_._peg_._2744.

Drug metabolism - other enzymes
- PRPP + 5-FU <=> PPi + 5-Fluorouridine monophosphate in the cytosol. 5-fluorouridine monophosphate:diphosphate phospho-alpha-D-ribosyl-transferase (EC 2.4.2.10), encoded by 47715_._247_._peg_._960.
- H2O + H+ + 5'-Deoxy-5-fluorocytidine <=> NH3 + Doxifluridine in the cytosol. 5'-deoxy-5-fluorocytidine aminohydrolase (EC 3.5.4.5), encoded by 47715_._247_._peg_._837.

Styrene degradation
- H2O + Acrylamide => NH3 + Acrylate in the cytosol. AMID5 (EC 3.5.1.4), encoded by 47715_._247_._peg_._2215.

C5-Branched dibasic acid metabolism
- CO2 + 2-Oxobutyrate <=> H+ + Methyloxaloacetate in the cytosol. methyloxaloacetate carboxy-lyase (2-oxobutanoate-forming) (EC 4.1.1.3), encoded by 47715_._247_._peg_._694.

Tyrosine metabolism
- O2 + 2 p-hydroxyphenylpyruvate <=> 2 CO2 + 2 4-Hydroxyphenylacetate in the cytosol. 4-Hydroxyphenylpyruvate:oxygen oxidoreductase (decarboxylating) (EC 1.2.3.13), encoded by 47715_._247_._peg_._1314 or 47715_._247_._peg_._987 or 47715_._247_._peg_._988.
- NAD + 3,4-Dihydroxyphenylethyleneglycol <=> NADH + H+ + 3,4-Dihydroxymandelaldehyde in the cytosol. 3,4-Dihydroxyphenylethyleneglycol:NAD+ oxidoreductase (EC 1.1.1.1), encoded by 47715_._247_._peg_._1974 or 47715_._247_._peg_._2970.

sedoheptulose bisphosphate bypass
- ATP + Sedoheptulose7-phosphate <=> ADP + H+ + Sedoheptulose 1,7-bisphosphate in the cytosol. ATP:Sedoheptulose 7-phosphate 1-phosphotransferase (EC 2.7.1.11), encoded by 47715_._247_._peg_._570 or 47715_._247_._peg_._411.

pentose phosphate pathway (oxidative branch) I
- NADP + D-glucose-6-phosphate <=> NADPH + H+ + 6-phospho-D-glucono-1-5-lactone in the cytosol. D-glucose-6-phosphate:NADP+ 1-oxidoreductase (EC 1.1.1.363, 1.1.1.49), encoded by 47715_._247_._peg_._2972.

2'-deoxymugineic acid phytosiderophore biosynthesis
- 3 S-Adenosyl-L-methionine <=> 4 H+ + 3 5-Methylthioadenosine + Nicotianamine in the cytosol. S-adenosyl-L-methionine:S-adenosyl-L-methionine 3-amino-3-carboxypropyltransferase (EC 2.5.1.43), encoded by 47715_._247_._peg_._2784.

superpathway of pentose and pentitol degradation
- D-Arabinonate <=> H2O + 2-Dehydro-3-deoxy-D-xylonate in the cytosol. D-Arabinonate hydro-lyase (EC 4.2.1.5), encoded by 47715_._247_._peg_._2722.

glycine betaine biosynthesis IV (from glycine)
- S-Adenosyl-homocysteine + H+ + BET => S-Adenosyl-L-methionine + Dimethylglycine in the cytosol. S-adenosyl-L-methionine:N,N-dimethylglycine N-methyltransferase (EC 2.1.1.-, 2.1.1.157, 2.1.1.161), no gene assigned.
- S-Adenosyl-homocysteine + H+ + Dimethylglycine => S-Adenosyl-L-methionine + Sarcosine in the cytosol. S-adenosyl-L-methionine:sarcosine N-methyltransferase (EC 2.1.1.-, 2.1.1.156, 2.1.1.157), no gene assigned.

enterobacterial common antigen biosynthesis
- UDP-N-acetylglucosamine + Undecaprenylphosphate => UMP + Undecaprenyl diphospho N-acetyl-glucosamine in the cytosol. UDP-N-acetyl-D-glucosamine:undecaprenyl-phosphate N-acetyl-D-glucosamine phosphotransferase (EC 2.7.8.33), no gene assigned.

superpathway of chorismate metabolism
- 1-4-Dihydroxy-2-naphthoate + Farnesylfarnesylgeraniol => CO2 + PPi + 2-Demethylmenaquinol 8 in the cytosol. 1,4-dihydroxy-2-naphthoate octaprenyltransferase (EC 2.5.1.74), no gene assigned.
- S-Adenosyl-L-methionine + 2-Demethylmenaquinol 8 => S-Adenosyl-homocysteine + H+ + Menaquinol 8 in the cytosol. S-adenosylmethione:2-demthylmenaquinole methyltransferase (menaquinone 8) (EC 2.1.1.163), no gene assigned.

L-isoleucine degradation I
- NAD + CoA + 3MOP => NADH + CO2 + 2-Methylbutyryl-CoA in the cytosol. (S)-3-methyl-2-oxopentanoate:NAD+ 2-oxidoreductase (CoA-methylbutanoylating) (EC 1.2.1.-, 1.2.1.25), no gene assigned.

L-leucine degradation I
- NAD + CoA + 4MOP => NADH + CO2 + Isovaleryl-CoA in the cytosol. 4-methyl-2-oxopentanoate:NAD+ oxidoreductase (CoA-mehtylpropanoylating) (EC 1.2.1.25), no gene assigned.

poly(ribitol phosphate) wall teichoic acid biosynthesis I (B. subtilis)
- UDP-N-acetyl-D-mannosamine + Undecaprenyl diphospho N-acetyl-glucosamine => UDP + N-Acetyl-beta-D-mannosaminyl-1,4-N-acetyl-D- glucosaminyldiphosphoundecaprenol in the cytosol. UDP-N-acetyl-D-mannosamine:N-acetyl-beta-D-glucosaminyldiphosphoundecaprenol beta-1,4-N-acetylmannosaminyltransferase (EC 2.4.1.187), no gene assigned.